One subsystem of ER (cumbof/muODE), a genome-scale metabolic model of an organism or community that the file does not name: 3 reactions and 1 gene.

1. Isopentenyl-diphosphate delta3-delta2-isomerase, EC 5.3.3.2
   Isopentenyldiphosphate <=> DMAPP  (cytosol)

2. Dimethylallyl-diphosphate:isopentenyl-diphosphate, EC 2.5.1.1
   Isopentenyldiphosphate + DMAPP <=> PPi + H+ + Geranyldiphosphate  (cytosol)
   Genes: CP001107_1_1960

3. Isopentenyl phosphate isomerase, EC 5.3.3.2
   Isopentenyl phosphate <=> DMAP  (cytosol)

Subsystem: mono-trans, poly-cis decaprenyl phosphate biosynthesis